Alanine, aspartate and glutamate metabolism in Bacteroidales bacterium
Subsystem of Bacteroidales_Bacterium_REF_RAST.mdl (vicru93/Community-scale-metabolic-modelling-in-AD), a genome-scale metabolic model of Bacteroidales bacterium. It holds 13 reactions and 25 genes.
The model file names no subsystems; reactions are grouped by the subsystem or pathway that their identifiers have in BiGG, VMH, KEGG or MetaCyc, so a group may be only a fragment of its pathway.

reaction | equation | compartment | EC | gene rule | PMID
rxn00113_c0: Carbon-dioxide:ammonia ligase (ADP-forming,carbamate-phosphorylating) | H2O + 2 ATP + CO2 + NH3 -> 2 ADP + Phosphate + 3 H+ + Carbamoylphosphate | cytosol | 6.3.4.16 | Bacteroidales_Bacterium_REF_RAST.CDS.1522 and Bacteroidales_Bacterium_REF_RAST.CDS.341_mRNA and Bacteroidales_Bacterium_REF_RAST.CDS.341 and Bacteroidales_Bacterium_REF_RAST.CDS.1522_mRNA | -
rxn00504_c0: (S)-1-pyrroline-5-carboxylate:NADP+ oxidoreductase | 2 H2O + NADP + 1-Pyrroline-5-carboxylate <-> NADPH + L-Glutamate + H+ | cytosol | 1.5.1.12 | Bacteroidales_Bacterium_REF_RAST.CDS.862 | -
rxn00191_c0: L-Alanine:2-oxoglutarate aminotransferase | 2-Oxoglutarate + L-Alanine <-> Pyruvate + L-Glutamate | cytosol | 2.6.1.2 | Bacteroidales_Bacterium_REF_RAST.CDS.813_mRNA and Bacteroidales_Bacterium_REF_RAST.CDS.813 | -
rxn00555_c0: L-glutamine:D-fructose-6-phosphate isomerase (deaminating) | L-Glutamine + D-fructose-6-phosphate <-> L-Glutamate + D-Glucosamine phosphate | cytosol | 2.6.1.16 | Bacteroidales_Bacterium_REF_RAST.CDS.1878_mRNA and Bacteroidales_Bacterium_REF_RAST.CDS.1878 | -
rxn00184_c0: L-Glutamate:NADP+ oxidoreductase (deaminating) | H2O + NADP + L-Glutamate <-> NADPH + NH3 + 2-Oxoglutarate + H+ | cytosol | 1.4.1.4, 1.4.1.3 | (Bacteroidales_Bacterium_REF_RAST.CDS.184 and Bacteroidales_Bacterium_REF_RAST.CDS.1080_mRNA and Bacteroidales_Bacterium_REF_RAST.CDS.1080 and Bacteroidales_Bacterium_REF_RAST.CDS.184_mRNA) or (Bacteroidales_Bacterium_REF_RAST.CDS.1357_mRNA and Bacteroidales_Bacterium_REF_RAST.CDS.1357) | -
rxn00260_c0: L-Aspartate:2-oxoglutarate aminotransferase | 2-Oxoglutarate + L-Aspartate <-> L-Glutamate + Oxaloacetate | cytosol | 2.6.1.1 | Bacteroidales_Bacterium_REF_RAST.CDS.103 and Bacteroidales_Bacterium_REF_RAST.CDS.103_mRNA and Bacteroidales_Bacterium_REF_RAST.CDS.900 and Bacteroidales_Bacterium_REF_RAST.CDS.900_mRNA | -
rxn00085_c0: L-Glutamate:NADP+ oxidoreductase (transaminating) | NADP + 2 L-Glutamate <-> NADPH + 2-Oxoglutarate + L-Glutamine + H+ | cytosol | 1.4.1.13 | Bacteroidales_Bacterium_REF_RAST.CDS.1357_mRNA and Bacteroidales_Bacterium_REF_RAST.CDS.1357 | -
rxn00416_c0: L-aspartate:L-glutamine amido-ligase (AMP-forming) | H2O + ATP + L-Aspartate + L-Glutamine -> PPi + AMP + L-Glutamate + 2 H+ + L-Asparagine | cytosol | 6.3.5.4 | Bacteroidales_Bacterium_REF_RAST.CDS.1572 and Bacteroidales_Bacterium_REF_RAST.CDS.1572_mRNA | -
rxn00342_c0: L-Asparagine amidohydrolase | H2O + L-Asparagine -> NH3 + L-Aspartate | cytosol | 3.5.1.1, 3.5.1.38 | Bacteroidales_Bacterium_REF_RAST.CDS.200 and Bacteroidales_Bacterium_REF_RAST.CDS.200_mRNA | -
rxn00262_c0: L-Aspartic acid:oxygen oxidoreductase (deaminating) | H2O + O2 + L-Aspartate -> NH3 + H2O2 + Oxaloacetate | cytosol | 1.4.3.2, 1.4.3.16 | Bacteroidales_Bacterium_REF_RAST.CDS.1899 and Bacteroidales_Bacterium_REF_RAST.CDS.1899_mRNA | -
rxn01434_c0: L-Citrulline:L-aspartate ligase (AMP-forming) | ATP + L-Aspartate + Citrulline -> PPi + AMP + 2 H+ + L-Argininosuccinate | cytosol | 6.3.4.5 | - | -
rxn00802_c0: 2-(Nomega-L-arginino)succinate arginine-lyase (fumarate-forming) | L-Argininosuccinate -> L-Arginine + Fumarate | cytosol | 4.3.2.1 | - | -
rxn00272_c0: L-Alanine:glyoxylate aminotransferase | L-Alanine + Glyoxalate -> Pyruvate + Glycine | cytosol | 2.6.1.44 | - | -

Genes: Bacteroidales_Bacterium_REF_RAST.CDS.1899, Bacteroidales_Bacterium_REF_RAST.CDS.1899_mRNA, Bacteroidales_Bacterium_REF_RAST.CDS.1572, Bacteroidales_Bacterium_REF_RAST.CDS.1572_mRNA, Bacteroidales_Bacterium_REF_RAST.CDS.813_mRNA, Bacteroidales_Bacterium_REF_RAST.CDS.813, Bacteroidales_Bacterium_REF_RAST.CDS.1878_mRNA, Bacteroidales_Bacterium_REF_RAST.CDS.1878, Bacteroidales_Bacterium_REF_RAST.CDS.1522, Bacteroidales_Bacterium_REF_RAST.CDS.341_mRNA, Bacteroidales_Bacterium_REF_RAST.CDS.341, Bacteroidales_Bacterium_REF_RAST.CDS.1522_mRNA, Bacteroidales_Bacterium_REF_RAST.CDS.184, Bacteroidales_Bacterium_REF_RAST.CDS.1080_mRNA, Bacteroidales_Bacterium_REF_RAST.CDS.1080, Bacteroidales_Bacterium_REF_RAST.CDS.184_mRNA, Bacteroidales_Bacterium_REF_RAST.CDS.1357_mRNA, Bacteroidales_Bacterium_REF_RAST.CDS.1357, Bacteroidales_Bacterium_REF_RAST.CDS.103, Bacteroidales_Bacterium_REF_RAST.CDS.103_mRNA, Bacteroidales_Bacterium_REF_RAST.CDS.900, Bacteroidales_Bacterium_REF_RAST.CDS.900_mRNA, Bacteroidales_Bacterium_REF_RAST.CDS.200, Bacteroidales_Bacterium_REF_RAST.CDS.200_mRNA, Bacteroidales_Bacterium_REF_RAST.CDS.862